One subsystem of Lactobacillus sunkii DSM 19904 (Tjmoutinho/Lactobacillus), a genome-scale metabolic model of Lentilactobacillus sunkii DSM 19904: 19 reactions and 30 genes.
The model file names no subsystems; reactions are grouped by the subsystem or pathway that their identifiers have in BiGG, VMH, KEGG or MetaCyc, so a group may be only a fragment of its pathway.

- ATP + L-Aspartate <-> ADP + 4-Phospho-L-aspartate in the cytosol. ATP:L-aspartate 4-phosphotransferase (EC 2.7.2.4), encoded by (1423808_._3_._peg_._1222 or 1423808_._3_._peg_._884) or 1423808_._3_._peg_._780.
- NADPH + H+ + 4-Phospho-L-aspartate -> NADP + Phosphate + L-Aspartate4-semialdehyde in the cytosol. L-Aspartate-4-semialdehyde:NADP+ oxidoreductase (phosphorylating) (EC 1.2.1.11), encoded by 1423808_._3_._peg_._1213 or 1423808_._3_._peg_._1213.
- NAD + L-Homoserine <-> NADH + H+ + L-Aspartate4-semialdehyde in the cytosol. L-Homoserine:NAD+ oxidoreductase (EC 1.1.1.3), encoded by 1423808_._3_._peg_._883 or 1423808_._3_._peg_._883.
- NADP + L-Homoserine <-> NADPH + H+ + L-Aspartate4-semialdehyde in the cytosol. L-Homoserine:NADP+ oxidoreductase (EC 1.1.1.3), encoded by 1423808_._3_._peg_._883 or 1423808_._3_._peg_._883.
- ATP + Glycerate <-> ADP + H+ + 3-Phosphoglycerate in the cytosol. ATP:(R)-glycerate 3-phosphotransferase (EC 2.7.1.31), encoded by 1423808_._3_._peg_._2347 or 1423808_._3_._peg_._1332.
- NAD + 3-Phosphoglycerate <-> NADH + H+ + 3-Phosphonooxypyruvate in the cytosol. 3-Phospho-D-glycerate:NAD+ 2-oxidoreductase (EC 1.1.1.95), encoded by 1423808_._3_._peg_._1424 or 1423808_._3_._peg_._2279 or 1423808_._3_._peg_._2416 or 1423808_._3_._peg_._515 or 1423808_._3_._peg_._581 or 1423808_._3_._peg_._687.
- 2-Oxoglutarate + phosphoserine <-> L-Glutamate + 3-Phosphonooxypyruvate in the cytosol. 3-Phosphoserine:2-oxoglutarate aminotransferase (EC 2.6.1.52), encoded by 1423808_._3_._peg_._516.
- NADP + Glycerate <-> NADPH + H+ + Hydroxypyruvate in the cytosol. D-Glycerate:NADP+ 2-oxidoreductase (EC 1.1.1.79, 1.1.1.81), encoded by (1423808_._3_._peg_._1815 or 1423808_._3_._peg_._2432) or (1423808_._3_._peg_._1815 or 1423808_._3_._peg_._2432).
- NAD + Glycerate <-> NADH + H+ + Hydroxypyruvate in the cytosol. D-Glycerate:NAD+ 2-oxidoreductase (EC 1.1.1.26, 1.1.1.29, 1.1.1.81), encoded by (1423808_._3_._peg_._1815 or 1423808_._3_._peg_._2432) or (1423808_._3_._peg_._1815 or 1423808_._3_._peg_._2432) or (1423808_._3_._peg_._1815 or 1423808_._3_._peg_._2432).
- ATP + L-Homoserine <-> ADP + H+ + O-Phospho-L-homoserine in the cytosol. ATP:L-homoserine O-phosphotransferase (EC 2.7.1.39), encoded by 1423808_._3_._peg_._881.
- H2O + O-Phospho-L-homoserine -> Phosphate + L-Threonine in the cytosol. O-phospho-L-homoserine phosphate-lyase (adding water;L-threonine-forming) (EC 4.2.3.1, 4.2.99.2), encoded by 1423808_._3_._peg_._882.
- NADP + Choline <-> NADPH + H+ + Betaine aldehyde in the cytosol. rxn12191 (EC 1.1.1.-, 1.1.1.1), encoded by 1423808_._3_._peg_._128 or 1423808_._3_._peg_._1425 or 1423808_._3_._peg_._1426 or 1423808_._3_._peg_._1929 or 1423808_._3_._peg_._256 or 1423808_._3_._peg_._809.
- NAD + Choline <-> NADH + H+ + Betaine aldehyde in the cytosol. choline dehydrogenase (EC 1.1.1.1), encoded by 1423808_._3_._peg_._128 or 1423808_._3_._peg_._1425 or 1423808_._3_._peg_._1426 or 1423808_._3_._peg_._1929 or 1423808_._3_._peg_._256 or 1423808_._3_._peg_._809.
- H2O + Cystathionine -> NH3 + L-Cysteine + 2-Oxobutyrate in the cytosol. L-cystathionine cysteine-lyase (deaminating; 2-oxobutanoate-forming) (EC 4.4.1.1), encoded by 1423808_._3_._peg_._895.
- D-Serine -> NH3 + Pyruvate in the cytosol. D-serine ammonia-lyase (EC 4.3.1.18), encoded by 1423808_._3_._peg_._1340.
- S-Adenosyl-homocysteine + H+ + Sarcosine -> S-Adenosyl-L-methionine + Glycine in the cytosol. S-Adenosyl-L-methionine:glycine N-methyltransferase (EC 2.1.1.156, 2.1.1.162, 2.1.1.20), no gene assigned.
- H2O + Glycine + 5-10-Methylenetetrahydrofolate <-> L-Serine + Tetrahydrofolate in the cytosol. 5,10-Methylenetetrahydrofolate:glycine hydroxymethyltransferase (EC 2.1.2.1), encoded by 1423808_._3_._peg_._1734.
- L-Serine + Indoleglycerol phosphate -> H2O + L-Tryptophan + Glyceraldehyde3-phosphate in the cytosol. L-serine hydro-lyase [adding 1-C-(indol-3-yl)glycerol 3-phosphate; L-tryptophan and glyceraldehyde-3-phosphate-forming] (EC 4.2.1.20), encoded by 1423808_._3_._peg_._922 and 1423808_._3_._peg_._923.
- Tetrahydrofolate + S-Aminomethyldihydrolipoylprotein -> NH3 + 5-10-Methylenetetrahydrofolate + Dihydrolipolprotein in the cytosol. S-aminomethyldihydrolipoylprotein:(6S)-tetrahydrofolate aminomethyltransferase (ammonia-forming) (EC 2.1.2.10), encoded by 1423808_._3_._peg_._454.

Genes: 1423808_._3_._peg_._1222, 1423808_._3_._peg_._884, 1423808_._3_._peg_._780, 1423808_._3_._peg_._2347, 1423808_._3_._peg_._1332, 1423808_._3_._peg_._1734, 1423808_._3_._peg_._883, 1423808_._3_._peg_._1213, 1423808_._3_._peg_._1815, 1423808_._3_._peg_._2432, 1423808_._3_._peg_._881, 1423808_._3_._peg_._128, 1423808_._3_._peg_._1425, 1423808_._3_._peg_._1426, 1423808_._3_._peg_._1929, 1423808_._3_._peg_._256, 1423808_._3_._peg_._809, 1423808_._3_._peg_._882, 1423808_._3_._peg_._1424, 1423808_._3_._peg_._2279, 1423808_._3_._peg_._2416, 1423808_._3_._peg_._515, 1423808_._3_._peg_._581, 1423808_._3_._peg_._687, 1423808_._3_._peg_._454, 1423808_._3_._peg_._895, 1423808_._3_._peg_._1340, 1423808_._3_._peg_._922, 1423808_._3_._peg_._923, 1423808_._3_._peg_._516

Subsystem: Glycine, serine and threonine metabolism